One subsystem of The Consensus Genome-Scale Metabolic Model of Yeast (SysBioChalmers/yeast-GEM), a genome-scale metabolic model of Saccharomyces cerevisiae S288C: 12 reactions and 14 genes.

1. D-sorbitol dehydrogenase (D-fructose producing), EC 1.1.1.14
   D-glucitol + NAD => D-fructose + H+ + NADH  (cytoplasm)
   Genes: SOR2 or SOR1

2. D-Mannitol:NAD+ 2-oxidoreductase, EC 1.1.1.-
   NAD + Mannitol <=> D-fructose + H+ + NADH  (cytoplasm)
   Genes: DSF1 or MAN2
   Note: added after new annotation (PR #142)

3. L-sorbitol dehydrogenase (L-sorbose-producing), EC 1.1.1.14
   L-glucitol + NAD => H+ + L-sorbose + NADH  (cytoplasm)
   Genes: SOR1

4. mannose-1-phosphate guanylyltransferase, EC 2.7.7.13
   D-mannose 1-phosphate + GTP + H+ => diphosphate + GDP-alpha-D-mannose  (cytoplasm)
   Genes: PSA1

5. phosphomannomutase, EC 5.4.2.8
   D-mannose 1-phosphate <=> D-mannose 6-phosphate  (cytoplasm)
   Genes: SEC53

6. mannose-6-phosphate isomerase, EC 5.3.1.8
   D-mannose 6-phosphate <=> D-fructose 6-phosphate  (cytoplasm)
   Genes: PMI40
   Note: alternative MetaNetX ID MNXR124423 (PR #220)

7. 6-phosphofructo-2-kinase, EC 2.7.1.105
   ATP + D-fructose 6-phosphate => ADP + beta-D-fructose 2,6-bisphosphate + H+  (cytoplasm)
   Genes: PFK26 or PFK27

8. fructose-2,6-bisphosphate 2-phosphatase, EC 3.1.3.46
   beta-D-fructose 2,6-bisphosphate + H2O => D-fructose 6-phosphate + phosphate  (cytoplasm)
   Genes: YLR345W or FBP26

9. fructose-1-phosphate kinase
   ATP + D-fructose 1-phosphate => ADP + D-fructose 1,6-bisphosphate + H+  (cytoplasm)

10. 2-O-(6-phospho-alpha-D-mannosyl)-D-glycerate 6-phosphomannohydrolase, EC 3.2.1.24
   H2O + 2-O-(6-phospho-alpha-D-mannosyl)-D-glycerate => D-mannose 6-phosphate + D-Glycerate  (vacuole)
   Genes: AMS1
   Note: added after new annotation (PR #142) | KEGG ID curated (PR #220)

11. ATP:D-fructose-6-phosphate 2-phosphotransferase, EC 2.7.1.105, 3.1.3.46
   ATP + beta-D-Fructose 6-phosphate => ADP + beta-D-fructose 2,6-bisphosphate + H+  (cytoplasm)
   Genes: YLR345W
   Note: added after new annotation (PR #142)

12. D-glyceraldehyde kinase, EC 2.7.1.28
   ATP + D-glyceraldehyde => ADP + glyceraldehyde 3-phosphate + H+  (cytoplasm)
   Genes: DAK1 or DAK2
   Note: New rxns from databases curation (PR #304)

Subsystem: Fructose and mannose metabolism